One subsystem of Path2Models BMID000000141524, a genome-scale metabolic model of Thiomonas intermedia (strain K12): 38 reactions and 64 genes.
The model assigns no subsystems; reactions are grouped by the KEGG pathway of their KEGG reaction, so a group may be only a fragment of its pathway. Arrows are two-way because the pipeline did not curate directions.

1. isocitrate hydro-lyase (cis-aconitate-forming), EC 4.2.1.3
   H2O + cis-aconitate(3-) <-> isocitrate(3-)  (intracellular)
   Genes: Tint_2347

2. isocitrate glyoxylate-lyase (succinate-forming), EC 4.1.3.1
   isocitrate(3-) <-> succinate(2-) + glyoxylate  (intracellular)
   Genes: Tint_1382

3. acetyl-CoA:glyoxylate C-acetyltransferase (thioester-hydrolysing, carboxymethyl-forming), EC 2.3.3.9, 4.1.3.2
   H2O + acetyl-CoA(4-) + glyoxylate <-> H(+) + CoA + (S)-malate  (intracellular)
   Genes: Tint_2796 or MetaCyc_GH6C_2837_MONOMER

4. (S)-malate:NAD+ oxidoreductase, EC 1.1.1.299, 1.1.1.37, 1.1.1.38
   H(+) + NADH(2-) + oxaloacetate <-> NAD(+) + (S)-malate  (intracellular)
   Genes: Tint_2342

5. (S)-Malate:CoA ligase (ADP-forming), EC 6.2.1.9
   CoA + ATP + (S)-malate <-> (S)-malyl-CoA + ADP + phosphate  (intracellular)
   Genes: MetaCyc_GH6C_810_MONOMER

6. (3S)-3-carboxy-3-hydroxypropanoyl-CoA glyoxylate-lyase (acetyl-CoA-forming), EC 4.1.3.24
   acetyl-CoA(4-) + glyoxylate <-> (S)-malyl-CoA  (intracellular)

7. D-Glycerate:NAD+ 2-oxidoreductase, EC 1.1.1.26, 1.1.1.29, 1.1.1.79, 1.1.1.81
   H(+) + NADH(2-) + 3-hydroxypyruvate <-> D-glycerate + NAD(+)  (intracellular)
   Genes: Tint_2718 or Tint_2855

8. D-Glycerate:NADP+ 2-oxidoreductase, EC 1.1.1.79, 1.1.1.81, 1.1.1.92
   H(+) + 3-hydroxypyruvate + NADPH <-> D-glycerate + NADP(+)  (intracellular)
   Genes: Tint_2718 or Tint_2855 or MetaCyc_GH6C_2896_MONOMER

9. (R)-Glycerate:NAD+ oxidoreductase, EC 1.1.1.-, 1.1.1.60
   H(+) + NADH(2-) + 2-hydroxy-3-oxopropanoate <-> D-glycerate + NAD(+)  (intracellular)
   Genes: Tint_2353 or Tint_2856

10. (R)-Glycerate:NADP+ oxidoreductase, EC 1.1.1.60
   H(+) + 2-hydroxy-3-oxopropanoate + NADPH <-> D-glycerate + NADP(+)  (intracellular)
   Genes: Tint_2353 or Tint_2856 or MetaCyc_GH6C_480_MONOMER or MetaCyc_GH6C_2388_MONOMER or MetaCyc_GH6C_2897_MONOMER

11. ATP:(R)-glycerate 3-phosphotransferase, EC 2.7.1.31
   H(+) + 3-phospho-D-glycerate + ADP <-> D-glycerate + ATP  (intracellular)
   Genes: MetaCyc_GH6C_2896_MONOMER

12. glycolate:NADP+ oxidoreductase, EC 1.1.1.26, 1.1.1.79
   H(+) + NADPH + glyoxylate <-> glycolate + NADP(+)  (intracellular)
   Genes: Tint_2718 or Tint_0604 or Tint_0605 or Tint_0606

13. Glycolate:oxygen 2-oxidoreductase, EC 1.1.3.-, 1.1.3.15
   hydrogen peroxide + glyoxylate <-> glycolate + dioxygen  (intracellular)
   Genes: Tint_0604 or Tint_0605 or Tint_0606 or Tint_2718

14. 2-Phosphoglycolate phosphohydrolase, EC 3.1.3.18
   H2O + 2-phosphonatoglycolate(3-) <-> glycolate + phosphate  (intracellular)
   Genes: Tint_0139 or Tint_1516 or Tint_2404 or Tint_3121 or MetaCyc_GH6C_139_MONOMER or MetaCyc_GH6C_3174_MONOMER

15. Glycolate:NAD+ oxidoreductase, EC 1.1.1.26, 1.1.1.29, 1.1.1.79
   H(+) + NADH(2-) + glyoxylate <-> glycolate + NAD(+)  (intracellular)
   Genes: Tint_0604 or Tint_0605 or Tint_0606 or Tint_2718

16. glycolate:acceptor 2-oxidoreductase, EC 1.1.99.14
   AH2 + glyoxylate <-> glycolate + an oxidized electron acceptor  (intracellular)
   Genes: Tint_0604 or Tint_0605 or Tint_0606 or Tint_2718 or MetaCyc_GH6C_611_MONOMER

17. Formate:NAD+ oxidoreductase, EC 1.2.1.2
   formate + NAD(+) <-> NADH(2-) + CO(2)  (intracellular)
   Genes: Tint_0005 or Tint_2957 or Tint_2959 or Tint_2960 or MetaCyc_GH6C_5_MONOMER or MetaCyc_GH6C_3002_MONOMER or MetaCyc_GH6C_3004_MONOMER

18. glyoxylate carboxy-lyase (dimerizing; tartronate-semialdehyde-forming), EC 4.1.1.47
   H(+) + 2 glyoxylate <-> CO(2) + 2-hydroxy-3-oxopropanoate  (intracellular)
   Genes: Tint_2858 or MetaCyc_GH6C_2899_MONOMER

19. hydroxypyruvate aldose-ketose-isomerase, EC 5.3.1.22
   3-hydroxypyruvate <-> 2-hydroxy-3-oxopropanoate  (intracellular)
   Genes: Tint_2857 or MetaCyc_GH6C_2898_MONOMER

20. glycine synthase, EC 1.4.4.2, 1.8.1.4, 2.1.2.10
   glycine + (6S)-5,6,7,8-tetrahydrofolate + NAD(+) <-> NADH(2-) + CO(2) + NH4(+) + (6R)-5,10-methylenetetrahydrofolate  (intracellular)
   Genes: Tint_2572 or Tint_2573 or MetaCyc_GH6C_2340_MONOMER

21. Formate:ferricytochrome-b1 oxidoreductase, EC 1.2.2.1
   H(+) + CO(2) + ferrocytochrome b1 <-> formate + ferricytochrome b1  (intracellular)
   Genes: MetaCyc_GH6C_5_MONOMER or MetaCyc_GH6C_3002_MONOMER or MetaCyc_GH6C_3004_MONOMER

22. N-Formyl-L-kynurenine amidohydrolase, EC 3.5.1.9
   H(+) + L-kynurenine zwitterion + formate <-> N-formyl-L-kynurenine zwitterion + H2O  (intracellular)
   Genes: Tint_1001 or Tint_2354

23. 10-Formyltetrahydrofolate amidohydrolase, EC 3.5.1.10
   H2O + 10-formyltetrahydrofolate(2-) <-> H(+) + formate + (6S)-5,6,7,8-tetrahydrofolate  (intracellular)
   Genes: Tint_0459 or MetaCyc_GH6C_465_MONOMER

24. 5,10-Methylenetetrahydrofolate:glycine hydroxymethyltransferase, EC 2.1.2.1
   (6R)-5,10-methylenetetrahydrofolate + H2O + glycine <-> L-serine + (6S)-5,6,7,8-tetrahydrofolate  (intracellular)
   Genes: Tint_0723 or Tint_2573 or MetaCyc_GH6C_730_MONOMER

25. L-Serine:glyoxylate aminotransferase, EC 2.6.1.45
   L-serine + glyoxylate <-> glycine + 3-hydroxypyruvate  (intracellular)
   Genes: Tint_0723

26. meso-tartrate:NAD+ oxidoreductase, EC 1.1.1.93, 1.3.1.7
   H(+) + NADH(2-) + 2-hydroxy-3-oxosuccinate(2-) <-> (2R,3S)-tartrate + NAD(+)  (intracellular)
   Genes: Tint_1132

27. R06180, EC 1.1.1.93
   H(+) + NADH(2-) + 2-hydroxy-3-oxosuccinate(2-) <-> NAD(+) + L-tartrate  (intracellular)
   Genes: Tint_1132

28. L-Glutamate:ammonia ligase (ADP-forming), EC 6.3.1.2
   H(+) + L-glutamine zwitterion + ADP + phosphate <-> NH4(+) + ATP + L-glutamate  (intracellular)
   Genes: Tint_0178 or Tint_1419 or MetaCyc_GH6C_1436_MONOMER

29. L-glutamate:ferredoxin oxidoreductase (transaminating), EC 1.4.7.1
   2 H(+) + 2 reduced ferredoxin + 2-oxoglutarate + L-glutamine zwitterion <-> 2 oxidized ferredoxin + 2 L-glutamate  (intracellular)
   Genes: MetaCyc_GH6C_703_MONOMER

30. D-Ribulose 1,5-bisphosphate oxygenase, EC 4.1.1.-, 4.1.1.39
   2 H(+) + 3-phospho-D-glycerate + 2-phosphonatoglycolate(3-) <-> D-ribulose 1,5-bisphosphate(4-) + dioxygen  (intracellular)
   Genes: Tint_0115 or Tint_0116 or Tint_1655 or Tint_1623 or Tint_2941

31. hydrogen-peroxide:hydrogen-peroxide oxidoreductase, EC 1.11.1.21, 1.11.1.6
   2 H2O + dioxygen <-> 2 hydrogen peroxide  (intracellular)
   Genes: MetaCyc_GH6C_253_MONOMER

32. (R)-3-Hydroxybutanoyl-CoA:NADP+ oxidoreductase, EC 1.1.1.36
   H(+) + acetoacetyl-CoA(4-) + NADPH <-> (R)-3-hydroxybutanoyl-CoA(4-) + NADP(+)  (intracellular)
   Genes: Tint_1317

33. (3R)-3-Hydroxybutanoyl-CoA hydro-lyase, EC 1.1.1.36, 4.2.1.55
   H2O + crotonoyl-CoA(4-) <-> (R)-3-hydroxybutanoyl-CoA(4-)  (intracellular)

34. 4-hydroxy-2-oxoglutarate glyoxylate-lyase (pyruvate-forming), EC 4.1.1.3, 4.1.2.14, 4.1.3.16
   pyruvate + glyoxylate <-> 4-hydroxy-2-oxoglutarate(2-)  (intracellular)
   Genes: Tint_0009

35. citrate hydro-lyase (cis-aconitate-forming), EC 4.2.1.3, 4.2.1.4
   H2O + cis-aconitate(3-) <-> citrate  (intracellular)
   Genes: Tint_2347 or MetaCyc_GH6C_2382_MONOMER

36. acetyl-CoA:oxaloacetate C-acetyltransferase (thioester-hydrolysing), EC 2.3.3.1, 2.3.3.3, 4.1.3.7
   H2O + acetyl-CoA(4-) + oxaloacetate <-> H(+) + CoA + citrate  (intracellular)
   Genes: Tint_2335 or MetaCyc_GH6C_2370_MONOMER

37. Acetyl-CoA:acetyl-CoA C-acetyltransferase, EC 2.3.1.16, 2.3.1.9
   CoA + acetoacetyl-CoA(4-) <-> 2 acetyl-CoA(4-)  (intracellular)
   Genes: Tint_1316 or Tint_1594 or Tint_2730

38. (R)-Methylmalonyl-CoA CoA-carbonylmutase, EC 5.4.99.2
   succinyl-CoA(5-) <-> (R)-methylmalonyl-CoA(5-)  (intracellular)
   Genes: Tint_2187

Genes: Tint_2347, MetaCyc_GH6C_2382_MONOMER, Tint_2335, MetaCyc_GH6C_2370_MONOMER, Tint_2342, Tint_1316, Tint_1594, Tint_2730, Tint_0178, Tint_1419, MetaCyc_GH6C_1436_MONOMER, Tint_0723, Tint_2573, MetaCyc_GH6C_730_MONOMER, Tint_2718, Tint_2855, MetaCyc_GH6C_2896_MONOMER, Tint_2187, Tint_1001, Tint_2354, Tint_2796, MetaCyc_GH6C_2837_MONOMER, Tint_2857, MetaCyc_GH6C_2898_MONOMER, Tint_0009, Tint_1382, Tint_0459, MetaCyc_GH6C_465_MONOMER, Tint_0604, Tint_0605, Tint_0606, Tint_0005, Tint_2957, Tint_2959, Tint_2960, MetaCyc_GH6C_5_MONOMER, MetaCyc_GH6C_3002_MONOMER, MetaCyc_GH6C_3004_MONOMER, Tint_2353, Tint_2856, MetaCyc_GH6C_480_MONOMER, MetaCyc_GH6C_2388_MONOMER, MetaCyc_GH6C_2897_MONOMER, Tint_2858, MetaCyc_GH6C_2899_MONOMER, Tint_1132, Tint_0115, Tint_0116, Tint_1655, Tint_1623, Tint_2941, Tint_0139, Tint_1516, Tint_2404, Tint_3121, MetaCyc_GH6C_139_MONOMER, MetaCyc_GH6C_3174_MONOMER, Tint_1317, Tint_2572, MetaCyc_GH6C_2340_MONOMER, MetaCyc_GH6C_611_MONOMER, MetaCyc_GH6C_810_MONOMER, MetaCyc_GH6C_253_MONOMER, MetaCyc_GH6C_703_MONOMER

Subsystem: Glyoxylate and dicarboxylate metabolism